AGORA2 Escherichia coli DEC4D: CoA synthesis
Organism: Escherichia coli DEC4D
13 reactions and 18 genes.

- ATP + pantetheine <-> ADP + H+ + Pantetheine 4-phosphate in the cytosol. ATP:Pantothenate 4-Phosphotransferase (EC 2.7.1.33), encoded by BC60_RS06575.
- ATP + H+ + Pantetheine 4-phosphate -> Dephospho-CoA + Diphosphate in the cytosol. Phosphopantetheine Adenylyltransferase (Ec 2.7.7.3), encoded by WP_001171866.1 or BC60_RS04725.
- ATP + Dephospho-CoA -> ADP + CoA + H+ in the cytosol. Dephospho Coenzyme A Kinase (EC 2.7.1.24), encoded by BC60_RS00505 or WP_001269520.1.
- 2-Dehydropantoate <-> 3-methyl-2-oxobutanoate + formaldehyde in the cytosol. 2 dehydropantoate formaldehyde lyase 3 methyl 2 oxobutanoate forming, encoded by BC60_RS24305.
- 3-methyl-2-oxobutanoate + H2O + 5,10-Methylenetetrahydrofolate -> 2-Dehydropantoate + 5,6,7,8-Tetrahydrofolate in the cytosol. 3-methyl-2-oxobutanoate hydroxymethyltransferase (EC 2.1.2.11), encoded by (BC60_RS00355 or WP_000805473.1) or BC60_RS24305.
- 2-Dehydropantoate + H+ + NADPH <-> NADP+ + (R)-Pantoate in the cytosol. 2 dehydropantoate 2 reductase (EC 1.1.1.169), encoded by (BC60_RS03845 or WP_001301798.1) or (WP_000705859.1 or BC60_RS22860) or (WP_000705859.1 or BC60_RS22860).
- beta-alanine + ATP + (R)-Pantoate -> AMP + H+ + (R)-Pantothenate + Diphosphate in the cytosol. pantothenate synthase (EC 6.3.2.1), encoded by WP_000905372.1 or BC60_RS00360.
- ATP + (R)-Pantothenate -> D-4-Phosphopantothenate + ADP + H+ in the cytosol. Pantothenate Kinase (EC 2.7.1.33), encoded by BC60_RS06575 or BC60_RS06575.
- D-4-Phosphopantothenate + ATP + L-cysteine -> N-((R)-4-Phosphopantothenoyl)-L-cysteine + AMP + H+ + Diphosphate in the cytosol. Phosphopantothenate-Cysteine Ligase (EC 6.3.2.-, 6.3.2.5), encoded by BC60_RS04700.
- N-((R)-4-Phosphopantothenoyl)-L-cysteine + H+ -> CO2 + Pantetheine 4-phosphate in the cytosol. Phosphopantothenoylcysteine Decarboxylase (EC 4.1.1.36), encoded by BC60_RS04700 and BC60_RS04700.
- D-4-Phosphopantothenate + CTP + L-cysteine -> N-((R)-4-Phosphopantothenoyl)-L-cysteine + CMP + H+ + Diphosphate in the cytosol. (R)-4-Phosphopantothenate:L-Cysteine Ligase Ec:6.3.2.5, encoded by BC60_RS04700.
- apoprotein + CoA -> acyl carrier protein + H+ + adenosine 3,5-bismonophosphate(4-) in the cytosol. acyl-carrier protein synthase (EC 2.7.8.7), encoded by BC60_RS19240 or BC60_RS10005.
- acyl carrier protein + H2O -> apoprotein + H+ + Pantetheine 4-phosphate in the cytosol. [acyl-carrier-protein] phosphodiesterase (EC 3.1.4.14), encoded by BC60_RS22975.

Genes: BC60_RS24305, BC60_RS19240, BC60_RS10005, BC60_RS22975, BC60_RS00505, WP_001269520.1, BC60_RS03845, WP_001301798.1, WP_000705859.1, BC60_RS22860, BC60_RS00355, WP_000805473.1, WP_000905372.1, BC60_RS00360, BC60_RS06575, BC60_RS04700, WP_001171866.1, BC60_RS04725